A KEGG organism pathway
Organism: Caulobacter mirabilis (Prokaryotes > Bacteria > Alphaproteobacteria > Caulobacter)
Genes are placed on KEGG's reference pathway by orthology. The organism may not use every step.

Reaction sequence 1
Step 1: Acetyl-CoA + Oxaloacetate <=> Citrate. Citrate + CoA <=> Acetyl-CoA + H2O + Oxaloacetate (R00351, EC 2.3.3.1). Catalysed by citrate synthase: gltA (CSW64_10740), CSW64_21595, CSW64_21600.
Step 2: Citrate => Isocitrate. Citrate <=> cis-Aconitate + H2O (R01325, EC 4.2.1.3). Catalysed by aconitate hydratase: acnA (CSW64_19810). Then: Isocitrate <=> cis-Aconitate + H2O (R01900, EC 4.2.1.3). Catalysed by aconitate hydratase: acnA. Alternatively: Citrate <=> Isocitrate (R01324, EC 4.2.1.3). Catalysed by aconitate hydratase: acnA.
Step 3: Isocitrate => 2-Oxoglutarate. Isocitrate + NADP+ <=> Oxalosuccinate + NADPH + H+ (R01899, EC 1.1.1.42). Catalysed by isocitrate dehydrogenase: CSW64_06095. Then: Oxalosuccinate <=> 2-Oxoglutarate + CO2 (R00268, EC 1.1.1.42). Catalysed by isocitrate dehydrogenase: CSW64_06095. Alternatively: Isocitrate + NADP+ <=> 2-Oxoglutarate + CO2 + NADPH + H+ (R00267, EC 1.1.1.42). Catalysed by isocitrate dehydrogenase: CSW64_06095. Alternatively: Isocitrate + NAD+ <=> 2-Oxoglutarate + CO2 + NADH + H+ (R00709, EC 1.1.1.41). Catalysed by isocitrate dehydrogenase (NAD+): CSW64_13430.
Step 4: 2-Oxoglutarate + Enzyme N6-(lipoyl)lysine => [Dihydrolipoyllysine-residue succinyltransferase] S-succinyldihydrolipoyllysine. 2-Oxoglutarate + Thiamin diphosphate <=> 3-Carboxy-1-hydroxypropyl-ThPP + CO2 (R00621, EC 1.2.4.2). Catalysed by 2-oxoglutarate dehydrogenase E1 component: sucA (CSW64_19980). Then: 3-Carboxy-1-hydroxypropyl-ThPP + Enzyme N6-(lipoyl)lysine <=> [Dihydrolipoyllysine-residue succinyltransferase] S-succinyldihydrolipoyllysine + Thiamin diphosphate (R03316, EC 1.2.4.2). Catalysed by 2-oxoglutarate dehydrogenase E1 component: sucA. Alternatively: 2-Oxoglutarate + Enzyme N6-(lipoyl)lysine <=> [Dihydrolipoyllysine-residue succinyltransferase] S-succinyldihydrolipoyllysine + CO2 (R01700, EC 1.2.4.2). Catalysed by 2-oxoglutarate dehydrogenase E1 component: sucA.
Step 5: [Dihydrolipoyllysine-residue succinyltransferase] S-succinyldihydrolipoyllysine => Succinyl-CoA + Enzyme N6-(dihydrolipoyl)lysine. Succinyl-CoA + Enzyme N6-(dihydrolipoyl)lysine <=> CoA + [Dihydrolipoyllysine-residue succinyltransferase] S-succinyldihydrolipoyllysine (R02570, EC 2.3.1.61). Catalysed by 2-oxoglutarate dehydrogenase E2 component (dihydrolipoamide succinyltransferase): CSW64_19985.
Step 6: Enzyme N6-(dihydrolipoyl)lysine => Enzyme N6-(lipoyl)lysine. Enzyme N6-(dihydrolipoyl)lysine + NAD+ <=> Enzyme N6-(lipoyl)lysine + NADH + H+ (R07618, EC 1.8.1.4). Catalysed by dihydrolipoyl dehydrogenase: lpdA (CSW64_11550), CSW64_20010.
Alternative to steps 4-5: 2-Oxoglutarate <=> Succinyl-CoA. 2 Reduced ferredoxin + Succinyl-CoA + CO2 + 2 H+ <=> 2 Oxidized ferredoxin + 2-Oxoglutarate + CoA (R01197, EC 1.2.7.11, 1.2.7.3). Catalysed by 2-oxoglutarate/2-oxoacid ferredoxin oxidoreductase subunit alpha: CSW64_17735; 2-oxoglutarate/2-oxoacid ferredoxin oxidoreductase subunit beta: CSW64_17730.
Step 7: Succinyl-CoA <=> Succinate. ATP + Succinate + CoA <=> ADP + Orthophosphate + Succinyl-CoA (R00405, EC 6.2.1.5). Catalysed by succinyl-CoA synthetase alpha subunit: CSW64_19975; succinyl-CoA synthetase beta subunit: CSW64_19970. Alternatively: Succinyl-CoA + Acetate <=> Acetyl-CoA + Succinate (R10343, EC 2.8.3.18). Catalysed by succinyl-CoA:acetate CoA-transferase: CSW64_15845.
Step 8: Succinate <=> Fumarate. Quinone + Succinate <=> Hydroquinone + Fumarate (R02164, EC 1.3.5.1). Catalysed by succinate dehydrogenase flavoprotein subunit: CSW64_21200; succinate dehydrogenase iron-sulfur subunit: CSW64_21210; succinate dehydrogenase cytochrome b subunit: sdhC (CSW64_21190); succinate dehydrogenase membrane anchor subunit: sdhD (CSW64_21195).
Step 9: Fumarate <=> (S)-Malate. (S)-Malate <=> Fumarate + H2O (R01082, EC 4.2.1.2). Catalysed by fumarate hydratase, class II: fumC (CSW64_07725).
Step 10: (S)-Malate <=> Oxaloacetate. (S)-Malate + NAD+ <=> Oxaloacetate + NADH + H+ (R00342, EC 1.1.1.37). Catalysed by malate dehydrogenase: mdh (CSW64_19915).

Reaction sequence 2 (genes listed for only part of it)
Step 1: Acetyl-CoA + Oxaloacetate <=> Citrate. Reaction R00351 (gltA, CSW64_21595, CSW64_21600), as in step 1 of reaction sequence 1.
Step 2: Citrate => cis-Aconitate. Reaction R01325 (acnA), as in step 2 of reaction sequence 1.
Step 3: cis-Aconitate => Isocitrate. Reaction R01900 (acnA), as in step 2 of reaction sequence 1.
Step 4: Isocitrate => Glyoxylate. Isocitrate <=> Succinate + Glyoxylate (R00479, EC 4.1.3.1). Catalysed by isocitrate/methylisocitrate lyase: CSW64_13355.
Step 5: Acetyl-CoA + Glyoxylate => (S)-Malate. (S)-Malate + CoA <=> Acetyl-CoA + H2O + Glyoxylate (R00472, EC 2.3.3.9). Catalysed by malate synthase: CSW64_13365. Alternatively: L-Malyl-CoA <=> Acetyl-CoA + Glyoxylate (R00473, EC 4.1.3.24). Catalysed by malyl-CoA/(S)-citramalyl-CoA lyase: CSW64_04970. Then: L-Malyl-CoA + H2O <=> (S)-Malate + CoA (R10612). No gene is listed for this reaction.
Step 6: (S)-Malate <=> Oxaloacetate. Reaction R00342 (mdh), as in step 10 of reaction sequence 1.

Reaction sequence 3
Step 1: D-Fructose 6-phosphate + D-Glyceraldehyde 3-phosphate <=> D-Erythrose 4-phosphate + D-Xylulose 5-phosphate (R01067, EC 2.2.1.1). Catalysed by transketolase: CSW64_01290, CSW64_01295, tkt (CSW64_02850).
Step 2: D-Erythrose 4-phosphate + D-Fructose 6-phosphate <=> Sedoheptulose 7-phosphate + D-Glyceraldehyde 3-phosphate. Sedoheptulose 7-phosphate + D-Glyceraldehyde 3-phosphate <=> D-Erythrose 4-phosphate + D-Fructose 6-phosphate (R08575, EC 2.2.1.2). Catalysed by transaldolase: CSW64_13115, fsa (CSW64_20040).
Step 3: Sedoheptulose 7-phosphate + D-Glyceraldehyde 3-phosphate <=> D-Ribose 5-phosphate + D-Xylulose 5-phosphate (R01641, EC 2.2.1.1). Catalysed by transketolase: CSW64_01290, CSW64_01295, tkt.
Step 4: D-Xylulose 5-phosphate <=> D-Ribulose 5-phosphate. D-Ribulose 5-phosphate <=> D-Xylulose 5-phosphate (R01529, EC 5.1.3.1). Catalysed by ribulose-phosphate 3-epimerase: CSW64_20975.
Step 5: D-Ribulose 5-phosphate <=> D-Ribose 5-phosphate. D-Ribose 5-phosphate <=> D-Ribulose 5-phosphate (R01056, EC 5.3.1.6). Catalysed by ribose 5-phosphate isomerase A: CSW64_08395; ribose 5-phosphate isomerase B: CSW64_18325.

Reaction sequence 4
Step 1: beta-D-Glucose 6-phosphate => D-Glucono-1,5-lactone 6-phosphate. beta-D-Glucose 6-phosphate + NADP+ <=> D-Glucono-1,5-lactone 6-phosphate + NADPH + H+ (R02736, EC 1.1.1.363, 1.1.1.49). Catalysed by glucose-6-phosphate 1-dehydrogenase: zwf (CSW64_03160).
Step 2: D-Glucono-1,5-lactone 6-phosphate => 6-Phospho-D-gluconate. D-Glucono-1,5-lactone 6-phosphate + H2O <=> 6-Phospho-D-gluconate (R02035, EC 3.1.1.31). Catalysed by 6-phosphogluconolactonase: pgl (CSW64_03165).
Step 3: 6-Phospho-D-gluconate => 2-Dehydro-3-deoxy-6-phospho-D-gluconate. 6-Phospho-D-gluconate <=> 2-Dehydro-3-deoxy-6-phospho-D-gluconate + H2O (R02036, EC 4.2.1.12). Catalysed by phosphogluconate dehydratase: CSW64_03170.
Step 4: 2-Dehydro-3-deoxy-6-phospho-D-gluconate <=> D-Glyceraldehyde 3-phosphate + Pyruvate (R05605, EC 4.1.2.14). Catalysed by 2-dehydro-3-deoxyphosphogluconate aldolase / (4S)-4-hydroxy-2-oxoglutarate aldolase: CSW64_11665.

Reaction sequence 5
Step 1: Glycine + Lipoylprotein <=> [Protein]-S8-aminomethyldihydrolipoyllysine + CO2 (R03425, EC 1.4.4.2). Catalysed by glycine cleavage system P protein (glycine dehydrogenase) subunit 1: CSW64_02095; glycine cleavage system P protein (glycine dehydrogenase) subunit 2: CSW64_02090.
Step 2: [Protein]-S8-aminomethyldihydrolipoyllysine + Tetrahydrofolate <=> Dihydrolipoylprotein + 5,10-Methylenetetrahydrofolate + Ammonia (R04125, EC 2.1.2.10). Catalysed by glycine cleavage system T protein (aminomethyltransferase): CSW64_02105.
Step 3: Dihydrolipoylprotein => Lipoylprotein. Dihydrolipoylprotein + NAD+ <=> Lipoylprotein + NADH + H+ (R03815, EC 1.8.1.4). Catalysed by dihydrolipoyl dehydrogenase: lpdA, CSW64_20010.
Step 4: From the substrate of step 2: Glycine + Tetrahydrofolate => Ammonia + 5,10-Methylenetetrahydrofolate. Glycine + Tetrahydrofolate + NAD+ <=> 5,10-Methylenetetrahydrofolate + Ammonia + CO2 + NADH + H+ (R01221, EC 1.4.1.27). Catalysed by glycine cleavage system P protein (glycine dehydrogenase) subunit 1: CSW64_02095; glycine cleavage system P protein (glycine dehydrogenase) subunit 2: CSW64_02090; dihydrolipoyl dehydrogenase: lpdA, CSW64_20010; glycine cleavage system T protein (aminomethyltransferase): CSW64_02105; glycine cleavage system H protein: gcvH (CSW64_02100).

Reaction sequence 6
Step 1: 3-Phospho-D-glycerate => 3-Phosphonooxypyruvate. 3-Phospho-D-glycerate + NAD+ <=> 3-Phosphonooxypyruvate + NADH + H+ (R01513, EC 1.1.1.95). Catalysed by D-3-phosphoglycerate dehydrogenase / 2-oxoglutarate reductase: CSW64_02605.
Step 2: 3-Phosphonooxypyruvate => O-Phospho-L-serine. O-Phospho-L-serine + 2-Oxoglutarate <=> 3-Phosphonooxypyruvate + L-Glutamate (R04173, EC 2.6.1.52). Catalysed by phosphoserine aminotransferase: CSW64_02610.
Step 3: O-Phospho-L-serine => L-Serine. O-Phospho-L-serine + H2O <=> L-Serine + Orthophosphate (R00582, EC 3.1.3.3). Catalysed by phosphoserine phosphatase: serB (CSW64_07805).

Reaction sequence 7
Step 1: Propanoyl-CoA => (S)-Methylmalonyl-CoA. ATP + Propanoyl-CoA + HCO3- <=> ADP + Orthophosphate + (S)-Methylmalonyl-CoA (R01859, EC 6.4.1.3). Catalysed by propionyl-CoA carboxylase alpha subunit: CSW64_09415; propionyl-CoA carboxylase beta subunit: CSW64_09375.
Step 2: (S)-Methylmalonyl-CoA => (R)-Methylmalonyl-CoA. (R)-Methylmalonyl-CoA <=> (S)-Methylmalonyl-CoA (R02765, EC 5.1.99.1). Catalysed by methylmalonyl-CoA/ethylmalonyl-CoA epimerase: mce (CSW64_11835).
Step 3: (R)-Methylmalonyl-CoA <=> Succinyl-CoA (R00833, EC 5.4.99.2). Catalysed by methylmalonyl-CoA mutase: CSW64_14625.

Reaction sequence 8
Step 1: L-Serine => O-Acetyl-L-serine. L-Serine + Acetyl-CoA <=> O-Acetyl-L-serine + CoA (R00586, EC 2.3.1.30). Catalysed by serine O-acetyltransferase: cysE (CSW64_06500).
Step 2: O-Acetyl-L-serine + Hydrogen sulfide => L-Cysteine. O-Acetyl-L-serine + Hydrogen sulfide <=> L-Cysteine + Acetate (R00897, EC 2.5.1.47). Catalysed by cysteine synthase: cysK (CSW64_01545), CSW64_10575.

Reaction sequence 9
Step 1: (S)-Malate <=> Pyruvate + CO2. (S)-Malate + NADP+ <=> Pyruvate + CO2 + NADPH + H+ (R00216, EC 1.1.1.40). Catalysed by malate dehydrogenase (oxaloacetate-decarboxylating)(NADP+): CSW64_00380.
Step 2: Pyruvate => Phosphoenolpyruvate. ATP + Pyruvate + Orthophosphate <=> AMP + Phosphoenolpyruvate + Diphosphate (R00206, EC 2.7.9.1). Catalysed by pyruvate, orthophosphate dikinase: CSW64_14170.

Reaction sequence 10 (genes listed for only part of it)
Step 1: Acetyl-CoA <=> Acetoacetyl-CoA. 2 Acetyl-CoA <=> CoA + Acetoacetyl-CoA (R00238, EC 2.3.1.9). Catalysed by acetyl-CoA C-acetyltransferase: CSW64_01520, CSW64_01560, CSW64_03445, CSW64_04480, CSW64_04745, CSW64_05230, CSW64_12325, CSW64_16250, CSW64_17945.
Step 2: Acetoacetyl-CoA <=> (R)-3-Hydroxybutanoyl-CoA. (R)-3-Hydroxybutanoyl-CoA + NADP+ <=> Acetoacetyl-CoA + NADPH + H+ (R01977, EC 1.1.1.36). Catalysed by acetoacetyl-CoA reductase: CSW64_04475.
Step 3: (R)-3-Hydroxybutanoyl-CoA <=> Crotonoyl-CoA. (R)-3-Hydroxybutanoyl-CoA <=> Crotonoyl-CoA + H2O (R03027, EC 4.2.1.55). Catalysed by 3-hydroxybutyryl-CoA dehydratase: CSW64_18890.
Step 4: Crotonoyl-CoA => (2S)-Ethylmalonyl-CoA. (2S)-Ethylmalonyl-CoA + NADP+ <=> Crotonoyl-CoA + CO2 + NADPH + H+ (R09291, EC 1.3.1.85). Catalysed by crotonyl-CoA carboxylase/reductase: ccrA (CSW64_02210).
Step 5: (2S)-Ethylmalonyl-CoA <=> (2R)-Ethylmalonyl-CoA (R09979, EC 5.1.99.1). Catalysed by methylmalonyl-CoA/ethylmalonyl-CoA epimerase: mce.
Step 6: (2R)-Ethylmalonyl-CoA <=> (2S)-Methylsuccinyl-CoA (R09292, EC 5.4.99.63). Catalysed by ethylmalonyl-CoA mutase: CSW64_02215.
Step 7: (2S)-Methylsuccinyl-CoA => 2-Methylfumaryl-CoA. (2S)-Methylsuccinyl-CoA + Electron-transferring flavoprotein <=> 2-Methylfumaryl-CoA + Reduced electron-transferring flavoprotein (R09293, EC 1.3.8.12). Catalysed by (2S)-methylsuccinyl-CoA dehydrogenase: CSW64_19025.
Step 8: 2-Methylfumaryl-CoA <=> L-erythro-3-Methylmalyl-CoA. L-erythro-3-Methylmalyl-CoA <=> 2-Methylfumaryl-CoA + H2O (R05076, EC 4.2.1.148). Catalysed by 2-methylfumaryl-CoA hydratase: CSW64_19910.
Step 9: L-erythro-3-Methylmalyl-CoA <=> Propanoyl-CoA + Glyoxylate. Propanoyl-CoA + Glyoxylate <=> L-erythro-3-Methylmalyl-CoA (R00934, EC 4.1.3.24). Catalysed by malyl-CoA/(S)-citramalyl-CoA lyase: CSW64_04970.
Step 10: Glyoxylate <=> L-Malyl-CoA. Reaction R00473 (CSW64_04970), as in step 5 of reaction sequence 2.
Step 11: L-Malyl-CoA => (S)-Malate. Reaction R10612. No gene is listed for this step.
Step 12: From the product of step 9: Propanoyl-CoA => (S)-Methylmalonyl-CoA. Reaction R01859 (CSW64_09415, CSW64_09375), as in step 1 of reaction sequence 7.
Step 13: (S)-Methylmalonyl-CoA => (R)-Methylmalonyl-CoA. Reaction R02765 (mce), as in step 2 of reaction sequence 7.
Step 14: (R)-Methylmalonyl-CoA => Succinyl-CoA. Reaction R00833 (CSW64_14625), as in step 3 of reaction sequence 7.

Reaction sequence 11 (genes listed for only part of it)
Step 1: CO2 + D-Ribulose 1,5-bisphosphate => 3-Phospho-D-glycerate. Reaction R00024. No gene is listed for this step.
Step 2: 3-Phospho-D-glycerate <=> 3-Phospho-D-glyceroyl phosphate. ATP + 3-Phospho-D-glycerate <=> ADP + 3-Phospho-D-glyceroyl phosphate (R01512, EC 2.7.2.3). Catalysed by phosphoglycerate kinase: pgk (CSW64_02880).
Step 3: 3-Phospho-D-glyceroyl phosphate <=> D-Glyceraldehyde 3-phosphate. D-Glyceraldehyde 3-phosphate + Orthophosphate + NAD+ <=> 3-Phospho-D-glyceroyl phosphate + NADH + H+ (R01061, EC 1.2.1.12). Catalysed by glyceraldehyde 3-phosphate dehydrogenase (phosphorylating): gap (CSW64_02870).
Step 4: D-Glyceraldehyde 3-phosphate <=> Glycerone phosphate (R01015, EC 5.3.1.1). Catalysed by triosephosphate isomerase (TIM): CSW64_10875.
Step 5: D-Glyceraldehyde 3-phosphate + Glycerone phosphate <=> D-Fructose 1,6-bisphosphate. D-Fructose 1,6-bisphosphate <=> Glycerone phosphate + D-Glyceraldehyde 3-phosphate (R01068, EC 4.1.2.13). Catalysed by fructose-bisphosphate aldolase, class II: CSW64_02885.
Step 6: D-Fructose 1,6-bisphosphate => D-Fructose 6-phosphate. D-Fructose 1,6-bisphosphate + H2O <=> D-Fructose 6-phosphate + Orthophosphate (R00762, EC 3.1.3.11). Catalysed by fructose-1,6-bisphosphatase II / sedoheptulose-1,7-bisphosphatase: glpX (CSW64_10455).
Step 7: D-Fructose 6-phosphate + D-Glyceraldehyde 3-phosphate <=> D-Erythrose 4-phosphate + D-Xylulose 5-phosphate. Reaction R01067 (CSW64_01290, CSW64_01295, tkt), as in step 1 of reaction sequence 3.
Step 8: D-Erythrose 4-phosphate + Glycerone phosphate => Sedoheptulose 1,7-bisphosphate. Sedoheptulose 1,7-bisphosphate <=> Glycerone phosphate + D-Erythrose 4-phosphate (R01829, EC 4.1.2.13). Catalysed by fructose-bisphosphate aldolase, class II: CSW64_02885.
Step 9: From the product of step 7: D-Erythrose 4-phosphate + D-Fructose 6-phosphate <=> Sedoheptulose 7-phosphate + D-Glyceraldehyde 3-phosphate. Reaction R08575 (CSW64_13115, fsa), as in step 2 of reaction sequence 3.
Step 10: From the product of step 8: Sedoheptulose 1,7-bisphosphate => Sedoheptulose 7-phosphate. Sedoheptulose 1,7-bisphosphate + H2O <=> Sedoheptulose 7-phosphate + Orthophosphate (R01845, EC 3.1.3.11, 3.1.3.37). Catalysed by fructose-1,6-bisphosphatase II / sedoheptulose-1,7-bisphosphatase: glpX.
Step 11: Sedoheptulose 7-phosphate + D-Glyceraldehyde 3-phosphate <=> D-Ribose 5-phosphate + D-Xylulose 5-phosphate. Reaction R01641 (CSW64_01290, CSW64_01295, tkt), as in step 3 of reaction sequence 3.
Step 12: D-Ribose 5-phosphate <=> D-Ribulose 5-phosphate. Reaction R01056 (CSW64_08395, CSW64_18325), as in step 5 of reaction sequence 3.
Step 13: From the product of step 11: D-Xylulose 5-phosphate <=> D-Ribulose 5-phosphate. Reaction R01529 (CSW64_20975), as in step 4 of reaction sequence 3.
Step 14: D-Ribulose 5-phosphate => D-Ribulose 1,5-bisphosphate. Reaction R01523. No gene is listed for this step.

Reaction sequence 12 (genes listed for only part of it)
Step 1: Acetyl-CoA => Malonyl-CoA. ATP + Acetyl-CoA + HCO3- <=> ADP + Orthophosphate + Malonyl-CoA (R00742, EC 6.4.1.2). Catalysed by acetyl-CoA carboxylase, biotin carboxylase subunit: accC (CSW64_12650); acetyl-CoA carboxylase carboxyl transferase subunit alpha: CSW64_05010; acetyl-CoA carboxylase carboxyl transferase subunit beta: CSW64_21440; acetyl-CoA carboxylase biotin carboxyl carrier protein: accB (CSW64_12645).
Step 2: Malonyl-CoA => 3-Oxopropanoate. Reaction R00740. No gene is listed for this step.
Step 3: 3-Oxopropanoate => 3-Hydroxypropanoate. Reaction R09289. No gene is listed for this step.
Step 4: 3-Hydroxypropanoate => 3-Hydroxypropionyl-CoA. Reaction R09286. No gene is listed for this step.
Step 5: 3-Hydroxypropionyl-CoA => Propenoyl-CoA. 3-Hydroxypropionyl-CoA <=> Propenoyl-CoA + H2O (R03045, EC 4.2.1.17). Catalysed by 3-hydroxyacyl-CoA dehydrogenase / enoyl-CoA hydratase / 3-hydroxybutyryl-CoA epimerase: CSW64_01525.
Step 6: Propenoyl-CoA => Propanoyl-CoA. Reaction R00919. No gene is listed for this step.
Step 7: Propanoyl-CoA => (S)-Methylmalonyl-CoA. Reaction R01859 (CSW64_09415, CSW64_09375), as in step 1 of reaction sequence 7.
Step 8: (S)-Methylmalonyl-CoA => (R)-Methylmalonyl-CoA. Reaction R02765 (mce), as in step 2 of reaction sequence 7.
Step 9: (R)-Methylmalonyl-CoA => Succinyl-CoA. Reaction R00833 (CSW64_14625), as in step 3 of reaction sequence 7.
Step 10: Succinyl-CoA <=> Succinate. Reaction R00406. No gene is listed for this step.
Step 11: Succinate <=> Fumarate. Reaction R02164 (CSW64_21200, CSW64_21210, sdhC, sdhD), as in step 8 of reaction sequence 1.
Step 12: Fumarate <=> (S)-Malate. Reaction R01082 (fumC), as in step 9 of reaction sequence 1.
Step 13: (S)-Malate <=> L-Malyl-CoA. Reaction R00406. No gene is listed for this step.
Step 14: L-Malyl-CoA <=> Acetyl-CoA + Glyoxylate. Reaction R00473 (CSW64_04970), as in step 5 of reaction sequence 2.
Step 15: From the product of step 6: Propanoyl-CoA <=> L-erythro-3-Methylmalyl-CoA. Reaction R00934 (CSW64_04970), as in step 9 of reaction sequence 10.
Step 16: L-erythro-3-Methylmalyl-CoA <=> 2-Methylfumaryl-CoA. Reaction R05076 (CSW64_19910), as in step 8 of reaction sequence 10.
Step 17: 2-Methylfumaryl-CoA => 3-Methylfumaryl-CoA. Reaction R09283. No gene is listed for this step.
Step 18: 3-Methylfumaryl-CoA => (3S)-Citramalyl-CoA. Reaction R09282. No gene is listed for this step.
Step 19: (3S)-Citramalyl-CoA <=> Acetyl-CoA + Pyruvate (R00237, EC 4.1.3.25). Catalysed by malyl-CoA/(S)-citramalyl-CoA lyase: CSW64_04970.

Reaction sequence 13 (genes listed for only part of it)
Step 1: beta-D-Glucose 6-phosphate => D-Glucono-1,5-lactone 6-phosphate. Reaction R02736 (zwf), as in step 1 of reaction sequence 4. Alternatively: beta-D-Glucose 6-phosphate + NAD+ <=> D-Glucono-1,5-lactone 6-phosphate + NADH + H+ (R10907, EC 1.1.1.363). Catalysed by glucose-6-phosphate 1-dehydrogenase: zwf.
Step 2: D-Glucono-1,5-lactone 6-phosphate => 6-Phospho-D-gluconate. Reaction R02035 (pgl), as in step 2 of reaction sequence 4.
Step 3: 6-Phospho-D-gluconate => D-Ribulose 5-phosphate. Reaction R01528 or R10221. No gene is listed for this step.
Step 4: D-Ribulose 5-phosphate <=> D-Xylulose 5-phosphate. Reaction R01529 (CSW64_20975), as in step 4 of reaction sequence 3.
Step 5: From the product of step 3: D-Ribulose 5-phosphate <=> D-Ribose 5-phosphate. Reaction R01056 (CSW64_08395, CSW64_18325), as in step 5 of reaction sequence 3.
Step 6: D-Ribose 5-phosphate + D-Xylulose 5-phosphate <=> Sedoheptulose 7-phosphate + D-Glyceraldehyde 3-phosphate. Reaction R01641 (CSW64_01290, CSW64_01295, tkt), as in step 3 of reaction sequence 3.
Step 7: Sedoheptulose 7-phosphate + D-Glyceraldehyde 3-phosphate <=> D-Erythrose 4-phosphate + D-Fructose 6-phosphate. Reaction R08575 (CSW64_13115, fsa), as in step 2 of reaction sequence 3.
Step 8: D-Erythrose 4-phosphate + D-Xylulose 5-phosphate <=> D-Fructose 6-phosphate + D-Glyceraldehyde 3-phosphate. Reaction R01067 (CSW64_01290, CSW64_01295, tkt), as in step 1 of reaction sequence 3.
Step 9: D-Fructose 6-phosphate <=> alpha-D-Glucose 6-phosphate. alpha-D-Glucose 6-phosphate <=> D-Fructose 6-phosphate (R13199, EC 5.3.1.9). Catalysed by glucose-6-phosphate isomerase: CSW64_01945.
Step 10: alpha-D-Glucose 6-phosphate <=> beta-D-Glucose 6-phosphate (R02739, EC 5.3.1.9). Catalysed by glucose-6-phosphate isomerase: CSW64_01945.

Reaction sequence 14 (genes listed for only part of it)
Step 1: Acetyl-CoA <=> Pyruvate. 2 Reduced ferredoxin + Acetyl-CoA + CO2 + 2 H+ <=> 2 Oxidized ferredoxin + Pyruvate + CoA (R01196, EC 1.2.7.11). Catalysed by 2-oxoglutarate/2-oxoacid ferredoxin oxidoreductase subunit alpha: CSW64_17735; 2-oxoglutarate/2-oxoacid ferredoxin oxidoreductase subunit beta: CSW64_17730.
Step 2: Pyruvate => Phosphoenolpyruvate. Reaction R00206 (CSW64_14170), as in step 2 of reaction sequence 9.
Step 3: Phosphoenolpyruvate => Oxaloacetate. Orthophosphate + Oxaloacetate <=> H2O + Phosphoenolpyruvate + CO2 (R00345, EC 4.1.1.31). Catalysed by phosphoenolpyruvate carboxylase: CSW64_15690.
Step 4: Oxaloacetate <=> (S)-Malate. Reaction R00342 (mdh), as in step 10 of reaction sequence 1.
Step 5: (S)-Malate <=> Fumarate. Reaction R01082 (fumC), as in step 9 of reaction sequence 1.
Step 6: Fumarate <=> Succinate. Reaction R02164 (CSW64_21200, CSW64_21210, sdhC, sdhD), as in step 8 of reaction sequence 1.
Step 7: Succinate <=> Succinyl-CoA. Reaction R00405 (CSW64_19975, CSW64_19970), as in step 7 of reaction sequence 1.
Step 8: Succinyl-CoA <=> 2-Oxoglutarate. Reaction R01197 (CSW64_17735, CSW64_17730), as in the alternative to steps 4-5 of reaction sequence 1.
Step 9: 2-Oxoglutarate <=> Isocitrate. Reaction R00267 (CSW64_06095), as in step 3 of reaction sequence 1.
Step 10: Isocitrate => cis-Aconitate. Reaction R01900 (acnA), as in step 2 of reaction sequence 1.
Step 11: cis-Aconitate => Citrate. Reaction R01325 (acnA), as in step 2 of reaction sequence 1.
Step 12: Citrate => (3S)-Citryl-CoA. Reaction R01322. No gene is listed for this step.
Step 13: (3S)-Citryl-CoA => Oxaloacetate + Acetyl-CoA. Reaction R00354. No gene is listed for this step.

Reaction sequence 15 (genes listed for only part of it)
Step 1: alpha-D-Glucose => alpha-D-Glucose 6-phosphate. ATP + alpha-D-Glucose <=> ADP + alpha-D-Glucose 6-phosphate (R01786, EC 2.7.1.2). Catalysed by glucokinase: CSW64_08275.
Step 2: alpha-D-Glucose 6-phosphate <=> D-Fructose 6-phosphate. Reaction R13199 (CSW64_01945), as in step 9 of reaction sequence 13.
Step 3: D-Fructose 6-phosphate => D-Fructose 1,6-bisphosphate. Reaction R00756 or R05805. No gene is listed for this step.
Step 4: D-Fructose 1,6-bisphosphate <=> Glycerone phosphate + D-Glyceraldehyde 3-phosphate. Reaction R01068 (CSW64_02885), as in step 5 of reaction sequence 11.
Step 5: Glycerone phosphate <=> D-Glyceraldehyde 3-phosphate. Reaction R01015 (CSW64_10875), as in step 4 of reaction sequence 11.
Step 6: D-Glyceraldehyde 3-phosphate <=> 3-Phospho-D-glyceroyl phosphate. Reaction R01061 (gap), as in step 3 of reaction sequence 11.
Step 7: 3-Phospho-D-glyceroyl phosphate <=> 3-Phospho-D-glycerate. Reaction R01512 (pgk), as in step 2 of reaction sequence 11.
Step 8: 3-Phospho-D-glycerate <=> 2-Phospho-D-glycerate. 2-Phospho-D-glycerate <=> 3-Phospho-D-glycerate (R01518, EC 5.4.2.11). Catalysed by 2,3-bisphosphoglycerate-dependent phosphoglycerate mutase: CSW64_16945.
Step 9: 2-Phospho-D-glycerate <=> Phosphoenolpyruvate. 2-Phospho-D-glycerate <=> Phosphoenolpyruvate + H2O (R00658, EC 4.2.1.11). Catalysed by enolase 1/2/3: CSW64_11595, CSW64_17985.
Step 10: Phosphoenolpyruvate => Pyruvate. Reaction R00200. No gene is listed for this step.

Further reactions
Crotonoyl-CoA <=> (S)-3-Hydroxybutanoyl-CoA. (S)-3-Hydroxybutanoyl-CoA <=> Crotonoyl-CoA + H2O (R03026, EC 4.2.1.150, 4.2.1.17). Catalysed by short-chain-enoyl-CoA hydratase: CSW64_00960; 3-hydroxyacyl-CoA dehydrogenase / enoyl-CoA hydratase / 3-hydroxybutyryl-CoA epimerase: CSW64_01525.
(S)-3-Hydroxybutanoyl-CoA <=> Acetoacetyl-CoA. (S)-3-Hydroxybutanoyl-CoA + NAD+ <=> Acetoacetyl-CoA + NADH + H+ (R01975, EC 1.1.1.35). Catalysed by 3-hydroxyacyl-CoA dehydrogenase / enoyl-CoA hydratase / 3-hydroxybutyryl-CoA epimerase: CSW64_01525; 3-hydroxyacyl-CoA dehydrogenase: CSW64_05300.
Glycine => L-Serine. 5,10-Methylenetetrahydrofolate + Glycine + H2O <=> Tetrahydrofolate + L-Serine (R00945, EC 2.1.2.1). Catalysed by glycine hydroxymethyltransferase: glyA (CSW64_10290).
D-Glycerate => 3-Phospho-D-glycerate. ATP + D-Glycerate <=> ADP + 3-Phospho-D-glycerate (R01514, EC 2.7.1.31). Catalysed by D-glycerate 3-kinase: CSW64_05930.
Acetate => Acetyl-CoA. ATP + Acetate + CoA <=> AMP + Diphosphate + Acetyl-CoA (R00235, EC 6.2.1.1). Catalysed by acetyl-CoA synthetase: acs (CSW64_00610).
10-Formyltetrahydrofolate => 5,10-Methenyltetrahydrofolate. 5,10-Methenyltetrahydrofolate + H2O <=> 10-Formyltetrahydrofolate + H+ (R01655, EC 3.5.4.9). Catalysed by methylenetetrahydrofolate dehydrogenase (NADP+) / methenyltetrahydrofolate cyclohydrolase: CSW64_08155.
5,10-Methenyltetrahydrofolate => 5,10-Methylenetetrahydrofolate. 5,10-Methylenetetrahydrofolate + NADP+ <=> 5,10-Methenyltetrahydrofolate + NADPH (R01220, EC 1.5.1.5). Catalysed by methylenetetrahydrofolate dehydrogenase (NADP+) / methenyltetrahydrofolate cyclohydrolase: CSW64_08155.
5,10-Methylenetetrahydrofolate => 5-Methyltetrahydrofolate. 5-Methyltetrahydrofolate + NAD+ <=> 5,10-Methylenetetrahydrofolate + NADH + H+ (R07168, EC 1.5.1.54). Catalysed by methylenetetrahydrofolate reductase (NADH): metF (CSW64_07060).
3-Oxopropanoate => Acetyl-CoA. 3-Oxopropanoate + CoA + NAD+ <=> Acetyl-CoA + CO2 + NADH + H+ (R00705, EC 1.2.1.18, 1.2.1.27). Catalysed by malonate-semialdehyde dehydrogenase (acetylating) / methylmalonate-semialdehyde dehydrogenase: mmsA (CSW64_21395).
3-Oxopropanoate => Acetyl-CoA. 3-Oxopropanoate + CoA + NADP+ <=> Acetyl-CoA + CO2 + NADPH + H+ (R00706, EC 1.2.1.18). Catalysed by malonate-semialdehyde dehydrogenase (acetylating) / methylmalonate-semialdehyde dehydrogenase: mmsA.
D-Ribose 5-phosphate <=> 5-Phospho-alpha-D-ribose 1-diphosphate. ATP + D-Ribose 5-phosphate <=> AMP + 5-Phospho-alpha-D-ribose 1-diphosphate (R01049, EC 2.7.6.1). Catalysed by ribose-phosphate pyrophosphokinase: CSW64_04875.
(Z)-But-2-ene-1,2,3-tricarboxylate <=> (2S,3R)-3-Hydroxybutane-1,2,3-tricarboxylate. (2S,3R)-3-Hydroxybutane-1,2,3-tricarboxylate <=> (Z)-But-2-ene-1,2,3-tricarboxylate + H2O (R04425, EC 4.2.1.99). Catalysed by aconitate hydratase A / 2-methylisocitrate dehydratase: acnA.
Pyruvate => Acetyl-CoA. Pyruvate + CoA + NAD+ <=> Acetyl-CoA + CO2 + NADH + H+ (R00209, EC 1.2.1.104). Catalysed by pyruvate dehydrogenase E1 component subunit alpha: pdhA (CSW64_11570); pyruvate dehydrogenase E1 component subunit beta: CSW64_11565; pyruvate dehydrogenase E1 component: CSW64_08945; dihydrolipoyl dehydrogenase: lpdA, CSW64_20010; pyruvate dehydrogenase E2 component (dihydrolipoyllysine-residue acetyltransferase): CSW64_11555.
(S)-3-Hydroxybutanoyl-CoA <=> Acetoacetyl-CoA. (S)-3-Hydroxybutanoyl-CoA + NADP+ <=> Acetoacetyl-CoA + NADPH + H+ (R01976, EC 1.1.1.157). Catalysed by 3-hydroxybutyryl-CoA dehydrogenase: CSW64_18945.
2-Oxoglutarate => Succinyl-CoA. 2-Oxoglutarate + CoA + NAD+ <=> Succinyl-CoA + CO2 + NADH + H+ (R08549, EC 1.2.1.105). Catalysed by 2-oxoglutarate dehydrogenase E1 component: sucA; dihydrolipoyl dehydrogenase: lpdA, CSW64_20010; 2-oxoglutarate dehydrogenase E2 component (dihydrolipoamide succinyltransferase): CSW64_19985.
alpha-D-Glucose 6-phosphate <=> beta-D-Fructose 6-phosphate (R02740, EC 5.3.1.9). Catalysed by glucose-6-phosphate isomerase: CSW64_01945.
L-Serine => Ammonia + Pyruvate. L-Serine <=> Pyruvate + Ammonia (R00220, EC 4.3.1.17, 4.3.1.19). Catalysed by L-serine dehydratase: CSW64_00140; threonine dehydratase: CSW64_00015, CSW64_21655.
Formaldehyde => Formate. S-Formylglutathione + H2O <=> Formate + Glutathione (R00527, EC 3.1.2.12). Catalysed by S-formylglutathione hydrolase: fghA (CSW64_06145).
Formaldehyde => Formate. S-(Hydroxymethyl)glutathione + NAD+ <=> S-Formylglutathione + NADH + H+ (R06983, EC 1.1.1.284). Catalysed by S-(hydroxymethyl)glutathione dehydrogenase / alcohol dehydrogenase: CSW64_03820, CSW64_06135.
D-Glucono-1,5-lactone => D-Gluconic acid. D-Glucono-1,5-lactone + H2O <=> D-Gluconic acid (R01519, EC 3.1.1.17). Catalysed by gluconolactonase: CSW64_07625, CSW64_17625.

Name of this pathway: Carbon metabolism - Caulobacter mirabilis
KEGG pathway cmb01200
Class: Pathway map

Carbon metabolism is the most basic aspect of life. This map presents an overall view of central carbon metabolism, where the number of carbons is shown for each compound denoted by a circle, excluding a cofactor (CoA, CoM, THF, or THMPT) that is replaced by an asterisk. The map contains carbon utilization pathways of glycolysis (map00010), pentose phosphate pathway (map00030), and citrate cycle (map00020), and six known carbon fixation pathways (map00710 and map00720) as well as some pathways of methane metabolism (map00680). The six carbon fixation pathways are: (1) reductive pentose phosphate cycle (Calvin cycle) in plants and cyanobacteria that perform oxygenic photosynthesis, (2) reductive citrate cycle in photosynthetic green sulfur bacteria and some chemolithoautotrophs, (3) 3-hydroxypropionate bi-cycle in photosynthetic green nonsulfur bacteria, two variants of 4-hydroxybutyrate pathways in Crenarchaeota called (4) hydroxypropionate-hydroxybutyrate cycle and (5) dicarboxylate-hydroxybutyrate cycle, and (6) reductive acetyl-CoA pathway in methanogenic bacteria.

Modules complete in this genome
Serine biosynthesis, glycerate-3P => serine (M00020)
Cysteine biosynthesis, serine => cysteine (M00021)
Citrate cycle, first carbon oxidation, oxaloacetate => 2-oxoglutarate (M00010)
Citrate cycle, second carbon oxidation, 2-oxoglutarate => oxaloacetate (M00011)
Glyoxylate cycle (M00012)
PRPP biosynthesis, ribose-5P => PRPP (M00005)
Pentose phosphate pathway, non-oxidative phase, fructose-6P => ribose-5P (M00007)
Entner-Doudoroff pathway, glucose-6P => glyceraldehyde-3P + pyruvate (M00008)
Citrate cycle (TCA cycle, Krebs cycle) (M00009)
Propanoyl-CoA metabolism, propanoyl-CoA => succinyl-CoA (M00741)
Glycine cleavage system (M00621)
CAM (Crassulacean acid metabolism), dark (M00168)
Pyruvate oxidation, pyruvate => acetyl-CoA (M00307)
CAM (Crassulacean acid metabolism), light (M00169)
